Pathway: Biosynthesis of secondary metabolites - Streptococcus pneumoniae SPN034183 (serotype 3) (part 2 of 2)
KEGG pathway spnu01110
Organism: Streptococcus pneumoniae SPN034183 (serotype 3) (Prokaryotes > Bacteria > Bacilli > Streptococcus)
Projected from a reference pathway through KEGG orthologs, so not all of it need apply to this organism.

## Further reactions
- L-Serine <=> Pyruvate. L-Serine <=> Pyruvate + Ammonia (R00220, EC 4.3.1.17, 4.3.1.19). Catalysed by L-serine dehydratase: sdhA (SPN034183_01370), sdhB (SPN034183_01380); threonine dehydratase: ilvA (SPN034183_04390).
- L-Cystathionine <=> L-Homocysteine. L-Cystathionine + H2O <=> L-Homocysteine + Ammonia + Pyruvate (R01286, EC 4.4.1.13). Catalysed by cysteine-S-conjugate beta-lyase: SPN034183_13350.
- 2-Oxo-5-methylthiopentanoic acid <=> Homomethionine. 2-Oxo-5-methylthiopentanoic acid + L-Amino acid <=> Homomethionine + 2-Oxo acid (R08622, EC 2.6.1.-). Catalysed by branched-chain amino acid aminotransferase: SPN034183_07670, SPN034183_09560.
- L-Homocysteine <=> L-Methionine. 5-Methyltetrahydropteroyltri-L-glutamate + L-Homocysteine <=> Tetrahydropteroyltri-L-glutamate + L-Methionine (R04405, EC 2.1.1.14). Catalysed by 5-methyltetrahydropteroyltriglutamate--homocysteine methyltransferase: metE (SPN034183_05400).
- 2-Phospho-D-glycerate <=> Phosphoenolpyruvate. 2-Phospho-D-glycerate <=> Phosphoenolpyruvate + H2O (R00658, EC 4.2.1.11). Catalysed by enolase 1/2/3: SPN034183_09550, eno (SPN034183_10330).
- 2-Phospho-D-glycerate <=> 3-Phospho-D-glycerate (R01518, EC 5.4.2.11). Catalysed by 2,3-bisphosphoglycerate-dependent phosphoglycerate mutase: gpmA (SPN034183_14510).
- Ammonia <=> Carbamoyl phosphate. ATP + Ammonia + HCO3- <=> ADP + Carbamoyl phosphate + H2O (R00150, EC 2.7.2.2). Catalysed by carbamate kinase: arcC (SPN034183_19000).
- Ammonia <=> L-Glutamine. L-Glutamine + H2O <=> L-Glutamate + Ammonia (R00256, EC 6.3.5.5). Catalysed by carbamoyl-phosphate synthase large subunit: carB; carbamoyl-phosphate synthase small subunit: carA.
- L-Proline <=> (S)-1-Pyrroline-5-carboxylate. L-Proline + NAD+ <=> (S)-1-Pyrroline-5-carboxylate + NADH + H+ (R01248, EC 1.5.1.2). Catalysed by pyrroline-5-carboxylate reductase: proC (SPN034183_08360).
- L-Proline <=> (S)-1-Pyrroline-5-carboxylate. L-Proline + NADP+ <=> (S)-1-Pyrroline-5-carboxylate + NADPH + H+ (R01251, EC 1.5.1.2). Catalysed by pyrroline-5-carboxylate reductase: proC.
- ATP + Glycerol <=> ADP + sn-Glycerol 3-phosphate (R00847, EC 2.7.1.30). Catalysed by glycerol kinase: glpK (SPN034183_19320).
- Links Glycerol and Glycerone. Glycerol + NAD+ <=> Glycerone + NADH + H+ (R01034, EC 1.1.1.6). Catalysed by glycerol dehydrogenase: gldA (SPN034183_02810).
- Phosphatidate <=> CDP-diacylglycerol. CTP + Phosphatidate <=> Diphosphate + CDP-diacylglycerol (R01799, EC 2.7.7.41). Catalysed by phosphatidate cytidylyltransferase: SPN034183_02880.
- Phosphatidate <=> 1-Acyl-sn-glycerol 3-phosphate. Phosphatidate + CoA <=> 1-Acyl-sn-glycerol 3-phosphate + Acyl-CoA (R02241, EC 2.3.1.51). Catalysed by 1-acyl-sn-glycerol-3-phosphate acyltransferase: SPN034183_14240.
- ADP <=> ATP. ATP + NDP <=> ADP + Nucleoside triphosphate (R00331, EC 2.7.4.6). Catalysed by nucleoside-diphosphate kinase: ndk (SPN034183_17230).
- L-Glutamate 5-semialdehyde <=> L-Glutamyl 5-phosphate. L-Glutamate 5-semialdehyde + Orthophosphate + NADP+ <=> L-Glutamyl 5-phosphate + NADPH + H+ (R03313, EC 1.2.1.41). Catalysed by glutamate-5-semialdehyde dehydrogenase: proA (SPN034183_08350).
- S-Adenosylmethioninamine + Putrescine <=> Spermidine. S-Adenosylmethioninamine + Putrescine <=> 5'-Methylthioadenosine + Spermidine (R01920, EC 2.5.1.16). Catalysed by spermidine synthase: speE (SPN034183_08230).
- sn-Glycerol 3-phosphate <=> Glycerone phosphate. sn-Glycerol 3-phosphate + NAD+ <=> Glycerone phosphate + NADH + H+ (R00842, EC 1.1.1.94). Catalysed by glycerol-3-phosphate dehydrogenase (NAD(P)+): gpsA (SPN034183_18490).
- sn-Glycerol 3-phosphate <=> Glycerone phosphate. sn-Glycerol 3-phosphate + NADP+ <=> Glycerone phosphate + NADPH + H+ (R00844, EC 1.1.1.94). Catalysed by glycerol-3-phosphate dehydrogenase (NAD(P)+): gpsA.
- sn-Glycerol 3-phosphate <=> Glycerone phosphate. sn-Glycerol 3-phosphate + Oxygen <=> Glycerone phosphate + Hydrogen peroxide (R00846, EC 1.1.3.21). Catalysed by alpha-glycerophosphate oxidase: glpO (SPN034183_19310).
- sn-Glycerol 3-phosphate <=> 1-Acyl-sn-glycerol 3-phosphate. Acyl phosphate + sn-Glycerol 3-phosphate <=> 1-Acyl-sn-glycerol 3-phosphate + Orthophosphate (R12241, EC 2.3.1.275). Catalysed by acyl phosphate:glycerol-3-phosphate acyltransferase: SPN034183_07640.
- D-Ribulose 5-phosphate <=> D-Xylulose 5-phosphate (R01529, EC 5.1.3.1). Catalysed by ribulose-phosphate 3-epimerase: rpe (SPN034183_17450).
- D-Fructose 6-phosphate <=> D-Fructose 1,6-bisphosphate. ATP + D-Fructose 6-phosphate <=> ADP + D-Fructose 1,6-bisphosphate (R00756, EC 2.7.1.11). Catalysed by 6-phosphofructokinase 1: pfk (SPN034183_08040).
- D-Fructose 1,6-bisphosphate <=> Glycerone phosphate + D-Glyceraldehyde 3-phosphate (R01068, EC 4.1.2.13). Catalysed by fructose-bisphosphate aldolase, class II: fba (SPN034183_05550).
- D-Glyceraldehyde 3-phosphate <=> Glycerone phosphate (R01015, EC 5.3.1.1). Catalysed by triosephosphate isomerase (TIM): tpi (SPN034183_13820).
- D-Glyceraldehyde 3-phosphate <=> 3-Phospho-D-glyceroyl phosphate. D-Glyceraldehyde 3-phosphate + Orthophosphate + NAD+ <=> 3-Phospho-D-glyceroyl phosphate + NADH + H+ (R01061, EC 1.2.1.12). Catalysed by glyceraldehyde 3-phosphate dehydrogenase (phosphorylating): plr (SPN034183_17750).
- D-Glyceraldehyde 3-phosphate + D-Fructose 6-phosphate <=> D-Erythrose 4-phosphate + D-Xylulose 5-phosphate. D-Fructose 6-phosphate + D-Glyceraldehyde 3-phosphate <=> D-Erythrose 4-phosphate + D-Xylulose 5-phosphate (R01067, EC 2.2.1.1). Catalysed by transketolase: SPN034183_09570, SPN034183_09580, SPN034183_14160, tkt (SPN034183_17910), SPN034183_18830, SPN034183_18840.
- D-Glyceraldehyde 3-phosphate + Sedoheptulose 7-phosphate <=> D-Xylulose 5-phosphate + D-Ribose 5-phosphate. Sedoheptulose 7-phosphate + D-Glyceraldehyde 3-phosphate <=> D-Ribose 5-phosphate + D-Xylulose 5-phosphate (R01641, EC 2.2.1.1). Catalysed by transketolase: SPN034183_09570, SPN034183_09580, SPN034183_14160, tkt, SPN034183_18830, SPN034183_18840.
- D-Ribose 5-phosphate <=> 5-Phospho-alpha-D-ribose 1-diphosphate. ATP + D-Ribose 5-phosphate <=> AMP + 5-Phospho-alpha-D-ribose 1-diphosphate (R01049, EC 2.7.6.1). Catalysed by ribose-phosphate pyrophosphokinase: prsA1 (SPN034183_00730), prsA2 (SPN034183_10040).
- D-Ribose 5-phosphate <=> D-Ribulose 5-phosphate (R01056, EC 5.3.1.6). Catalysed by ribose 5-phosphate isomerase A: rpiA (SPN034183_07430).
- 2-Oxoadipate <=> Glutaryl-CoA. 2-Oxoadipate + CoA + NAD+ <=> Glutaryl-CoA + CO2 + NADH + H+ (R01933, EC 1.2.1.-). Catalysed by dihydrolipoyl dehydrogenase: acoL.
- Deacetylcephalosporin C <=> Cephalosporin C. Cephalosporin C + H2O <=> Deacetylcephalosporin C + Acetate (R03062, EC 3.1.1.41). Catalysed by cephalosporin-C deacetylase: SPN034183_14870.
- Indole <=> L-Tryptophan. L-Serine + Indole <=> L-Tryptophan + H2O (R00674, EC 4.2.1.20). Catalysed by tryptophan synthase alpha chain: trpA; tryptophan synthase beta chain: trpB.
- L-Arginine <=> L-Citrulline. L-Arginine + H2O <=> L-Citrulline + Ammonia (R00552, EC 3.5.3.6). Catalysed by arginine deiminase: arcA (SPN034183_18980).
- L-Arginine <=> Agmatine. L-Arginine <=> Agmatine + CO2 (R00566, EC 4.1.1.19). Catalysed by arginine decarboxylase: speA (SPN034183_08210).
- Agmatine <=> N-Carbamoylputrescine. Agmatine + H2O <=> N-Carbamoylputrescine + Ammonia (R01416, EC 3.5.3.12). Catalysed by agmatine deiminase: SPN034183_08260.
- Agmatine <=> N1-[(S)-3-amino-3-carboxypropyl]agmatine. N1-[(S)-3-amino-3-carboxypropyl]agmatine + NADP+ + H2O <=> Agmatine + L-Aspartate 4-semialdehyde + NADPH + H+ (R13291, EC 1.5.1.55). Catalysed by carboxyaminopropylagmatine dehydrogenase: SPN034183_08240.
- N1-[(S)-3-amino-3-carboxypropyl]agmatine <=> N1-(3-Aminopropyl)agmatine. N1-[(S)-3-amino-3-carboxypropyl]agmatine <=> N1-(3-Aminopropyl)agmatine + CO2 (R13284, EC 4.1.1.127). Catalysed by carboxyaminopropylagmatine decarboxylase: SPN034183_08250.
- Prephenate <=> 3-(4-Hydroxyphenyl)pyruvate. Prephenate + NAD+ <=> 3-(4-Hydroxyphenyl)pyruvate + CO2 + NADH + H+ (R01728, EC 1.3.1.12). Catalysed by prephenate dehydrogenase: tyrA (SPN034183_12040).
- D-Glucose 1-phosphate <=> alpha-D-Glucose 6-phosphate (R00959, EC 5.4.2.2). Catalysed by phosphoglucomutase: pgm (SPN034183_03680), pgmA (SPN034183_13100).
- alpha-D-Glucose 6-phosphate <=> beta-D-Glucose 6-phosphate (R02739, EC 5.3.1.9). Catalysed by glucose-6-phosphate isomerase: pgi (SPN034183_18300).
- beta-D-Glucose 6-phosphate <=> D-Glucono-1,5-lactone 6-phosphate. beta-D-Glucose 6-phosphate + NADP+ <=> D-Glucono-1,5-lactone 6-phosphate + NADPH + H+ (R02736, EC 1.1.1.363, 1.1.1.49). Catalysed by glucose-6-phosphate 1-dehydrogenase: zwf (SPN034183_11120).
- D-Glucono-1,5-lactone 6-phosphate <=> 6-Phospho-D-gluconate. D-Glucono-1,5-lactone 6-phosphate + H2O <=> 6-Phospho-D-gluconate (R02035, EC 3.1.1.31). Catalysed by 6-phosphogluconolactonase: SPN034183_13170.
- 6-Phospho-D-gluconate <=> D-Ribulose 5-phosphate. 6-Phospho-D-gluconate + NADP+ <=> D-Ribulose 5-phosphate + CO2 + NADPH + H+ (R01528, EC 1.1.1.44). Catalysed by 6-phosphogluconate dehydrogenase: gnd (SPN034183_03770).
- 6-Phospho-D-gluconate <=> D-Ribulose 5-phosphate. 6-Phospho-D-gluconate + NAD+ <=> D-Ribulose 5-phosphate + CO2 + NADH + H+ (R10221, EC 1.1.1.343). Catalysed by 6-phosphogluconate dehydrogenase: gnd.
- beta-D-Glucose 6-phosphate <=> D-Glucono-1,5-lactone 6-phosphate. beta-D-Glucose 6-phosphate + NAD+ <=> D-Glucono-1,5-lactone 6-phosphate + NADH + H+ (R10907, EC 1.1.1.363). Catalysed by glucose-6-phosphate 1-dehydrogenase: zwf.
- alpha-D-Glucose 6-phosphate <=> beta-D-Fructose 6-phosphate (R02740, EC 5.3.1.9). Catalysed by glucose-6-phosphate isomerase: pgi.
- alpha-D-Glucose 6-phosphate <=> D-Fructose 6-phosphate (R13199, EC 5.3.1.9). Catalysed by glucose-6-phosphate isomerase: pgi.
- D-Glucose 1-phosphate <=> D-Glucose 6-phosphate (R08639, EC 5.4.2.2). Catalysed by phosphoglucomutase: pgm, pgmA.
- D-Glucose 6-phosphate <=> D-Glucose. ATP + D-Glucose <=> ADP + D-Glucose 6-phosphate (R00299, EC 2.7.1.2). Catalysed by glucokinase: glkA (SPN034183_06140).
- D-Glucose 6-phosphate <=> D-Fructose 6-phosphate (R00771, EC 5.3.1.9). Catalysed by glucose-6-phosphate isomerase: pgi.
- 1D-myo-Inositol 3-phosphate <=> myo-Inositol. 1D-myo-Inositol 3-phosphate + H2O <=> myo-Inositol + Orthophosphate (R01187, EC 3.1.3.25). Catalysed by myo-inositol-1(or 4)-monophosphatase: SPN034183_12330.
- Starch <=> D-Glucose 1-phosphate. Starch + Orthophosphate <=> Amylose + D-Glucose 1-phosphate (R02111, EC 2.4.1.1). Catalysed by glycogen phosphorylase: glgP (SPN034183_18630); 4-alpha-glucanotransferase: malQ (SPN034183_18640); pullulanase: SPN034183_10240.
- Starch <=> Maltose + Dextrin. Starch <=> Dextrin + Maltose (R02112, EC 3.2.1.1, 3.2.1.133). Catalysed by alpha-amylase: SPN034183_12130; cyclomaltodextrinase / maltogenic alpha-amylase / neopullulanase: SPN034183_09450.
- Maltodextrin <=> Maltose. Maltodextrin + H2O <=> Maltose (R11262, EC 3.2.1.1, 3.2.1.133). Catalysed by alpha-amylase: SPN034183_12130; cyclomaltodextrinase / maltogenic alpha-amylase / neopullulanase: SPN034183_09450.
- L-Homoserine <=> O-Succinyl-L-homoserine. Succinyl-CoA + L-Homoserine <=> CoA + O-Succinyl-L-homoserine (R01777, EC 2.3.1.46). Catalysed by homoserine O-succinyltransferase/O-acetyltransferase: metA (SPN034183_13840).
- O-Succinyl-L-homoserine <=> Succinate + L-Cystathionine. O-Succinyl-L-homoserine + L-Cysteine <=> L-Cystathionine + Succinate (R03260, EC 2.5.1.48). Catalysed by cystathionine gamma-synthase: SPN034183_13360.
- L-Threonine <=> 2-Oxobutanoate. L-Threonine <=> 2-Oxobutanoate + Ammonia (R00996, EC 4.3.1.19). Catalysed by threonine dehydratase: ilvA.
- Fe-coproporphyrin III <=> Coproporphyrin III. Fe-coproporphyrin III + 2 H+ <=> Coproporphyrin III + Fe2+ (R11329, EC 4.99.1.9). Catalysed by protoporphyrin/coproporphyrin ferrochelatase: hemH.
- Aminofructose 6-phosphate <=> Iminoerythrose 4-phosphate. Aminofructose 6-phosphate + D-Ribose 5-phosphate <=> Iminoerythrose 4-phosphate + Sedoheptulose 7-phosphate (R06590, EC 2.2.1.1). Catalysed by transketolase: SPN034183_09570, SPN034183_09580, SPN034183_14160, tkt, SPN034183_18830, SPN034183_18840.
- AMP <=> ADP. ATP + AMP <=> 2 ADP (R00127, EC 2.7.4.3). Catalysed by adenylate kinase: adk (SPN034183_02590).
- IMP <=> 1-(5'-Phosphoribosyl)-5-formamido-4-imidazolecarboxamide. IMP + H2O <=> 1-(5'-Phosphoribosyl)-5-formamido-4-imidazolecarboxamide (R01127, EC 3.5.4.10). Catalysed by phosphoribosylaminoimidazolecarboxamide formyltransferase / IMP cyclohydrolase: purH (SPN034183_00950).
- IMP <=> Xanthosine 5'-phosphate. IMP + NAD+ + H2O <=> Xanthosine 5'-phosphate + NADH + H+ (R01130, EC 1.1.1.205). Catalysed by IMP dehydrogenase: guaB (SPN034183_19720).
- Xanthosine 5'-phosphate <=> Xanthine. Xanthosine 5'-phosphate + Diphosphate <=> Xanthine + 5-Phospho-alpha-D-ribose 1-diphosphate (R02142, EC 2.4.2.22, 2.4.2.8). Catalysed by hypoxanthine phosphoribosyltransferase: hpt (SPN034183_00120); xanthine phosphoribosyltransferase: xpt (SPN034183_16230).
- Xanthosine <=> Xanthine. Xanthosine + Orthophosphate <=> Xanthine + alpha-D-Ribose 1-phosphate (R02297, EC 2.4.2.1). Catalysed by purine-nucleoside phosphorylase: punA (SPN034183_07460); purine-nucleoside phosphorylase: deoD (SPN034183_07480).
- L-Asparagine <=> L-Aspartate. ATP + L-Aspartate + Ammonia <=> AMP + Diphosphate + L-Asparagine (R00483, EC 6.3.1.1). Catalysed by aspartate--ammonia ligase: asnA (SPN034183_17340).
- L-Asparagine <=> L-Aspartate. L-Asparagine + H2O <=> L-Aspartate + Ammonia (R00485, EC 3.5.1.1). Catalysed by L-asparaginase: asnB (SPN034183_17610).
- (S)-Lactate <=> Pyruvate. (S)-Lactate + NAD+ <=> Pyruvate + NADH + H+ (R00703, EC 1.1.1.27). Catalysed by L-lactate dehydrogenase: ldh (SPN034183_10910).
- Ethanol <=> Acetaldehyde. Ethanol + NAD+ <=> Acetaldehyde + NADH + H+ (R00754, EC 1.1.1.1). Catalysed by acetaldehyde dehydrogenase / alcohol dehydrogenase: adhE (SPN034183_17870); alcohol dehydrogenase, propanol-preferring: adhP (SPN034183_03090).
- 5-Phosphoribosylamine <=> 5-Phospho-alpha-D-ribose 1-diphosphate. 5-Phosphoribosylamine + Diphosphate + L-Glutamate <=> L-Glutamine + 5-Phospho-alpha-D-ribose 1-diphosphate + H2O (R01072, EC 2.4.2.14). Catalysed by amidophosphoribosyltransferase: purF (SPN034183_00910).
- L-Leucine <=> 4-Methyl-2-oxopentanoate. L-Leucine + 2-Oxoglutarate <=> 4-Methyl-2-oxopentanoate + L-Glutamate (R01090, EC 2.6.1.42). Catalysed by branched-chain amino acid aminotransferase: SPN034183_07670, SPN034183_09560.
- alpha-D-Glucose <=> beta-D-Glucose (R01602, EC 5.1.3.3). Catalysed by aldose 1-epimerase: SPN034183_01090.
- beta-D-Glucose <=> beta-D-Glucose 6-phosphate. ATP + beta-D-Glucose <=> ADP + beta-D-Glucose 6-phosphate (R01600, EC 2.7.1.2). Catalysed by glucokinase: glkA.
- Apo-[acyl-carrier protein] <=> Acyl-carrier protein. CoA + Apo-[acyl-carrier protein] <=> Adenosine 3',5'-bisphosphate + Acyl-carrier protein (R01625, EC 2.7.8.7). Catalysed by holo-[acyl-carrier protein] synthase: acpS (SPN034183_14900).
- alpha-D-Glucose <=> alpha-D-Glucose 6-phosphate. ATP + alpha-D-Glucose <=> ADP + alpha-D-Glucose 6-phosphate (R01786, EC 2.7.1.2). Catalysed by glucokinase: glkA.
- N-Acetylornithine <=> N-Acetyl-L-glutamate 5-semialdehyde. N-Acetylornithine + 2-Oxoglutarate <=> N-Acetyl-L-glutamate 5-semialdehyde + L-Glutamate (R02283, EC 2.6.1.11). Catalysed by acetylornithine/N-succinyldiaminopimelate aminotransferase: SPN034183_09590.
- N6-Acetyl-LL-2,6-diaminoheptanedioate <=> LL-2,6-Diaminoheptanedioate. N6-Acetyl-LL-2,6-diaminoheptanedioate + H2O <=> Acetate + LL-2,6-Diaminoheptanedioate (R02733, EC 3.5.1.47). Catalysed by N-acetyldiaminopimelate deacetylase: SPN034183_18530.
- 5-Phosphoribosylamine <=> 5'-Phosphoribosylglycinamide. ATP + 5-Phosphoribosylamine + Glycine <=> ADP + Orthophosphate + 5'-Phosphoribosylglycinamide (R04144, EC 6.3.4.13). Catalysed by phosphoribosylamine---glycine ligase: purD (SPN034183_00960).
- 5'-Phosphoribosylglycinamide <=> 5'-Phosphoribosyl-N-formylglycinamide. 10-Formyltetrahydrofolate + 5'-Phosphoribosylglycinamide <=> Tetrahydrofolate + 5'-Phosphoribosyl-N-formylglycinamide (R04325, EC 2.1.2.2). Catalysed by phosphoribosylglycinamide formyltransferase 1: purN (SPN034183_00930).
- 5'-Phosphoribosyl-N-formylglycinamide <=> 2-(Formamido)-N1-(5'-phosphoribosyl)acetamidine. ATP + 5'-Phosphoribosyl-N-formylglycinamide + L-Glutamine + H2O <=> ADP + Orthophosphate + 2-(Formamido)-N1-(5'-phosphoribosyl)acetamidine + L-Glutamate (R04463, EC 6.3.5.3). Catalysed by phosphoribosylformylglycinamidine synthase: SPN034183_00900.
- 2-(Formamido)-N1-(5'-phosphoribosyl)acetamidine <=> Aminoimidazole ribotide. ATP + 2-(Formamido)-N1-(5'-phosphoribosyl)acetamidine <=> ADP + Orthophosphate + Aminoimidazole ribotide (R04208, EC 6.3.3.1). Catalysed by phosphoribosylformylglycinamidine cyclo-ligase: purM (SPN034183_00920).
- Aminoimidazole ribotide <=> 5-Carboxyamino-1-(5-phospho-D-ribosyl)imidazole. ATP + Aminoimidazole ribotide + HCO3- <=> ADP + Orthophosphate + 5-Carboxyamino-1-(5-phospho-D-ribosyl)imidazole (R07404, EC 6.3.4.18). Catalysed by 5-(carboxyamino)imidazole ribonucleotide synthase: purK (SPN034183_00980).
- 5-Carboxyamino-1-(5-phospho-D-ribosyl)imidazole <=> 1-(5-Phospho-D-ribosyl)-5-amino-4-imidazolecarboxylate (R07405, EC 5.4.99.18). Catalysed by 5-(carboxyamino)imidazole ribonucleotide mutase: purE (SPN034183_00970).
- 1-(5-Phospho-D-ribosyl)-5-amino-4-imidazolecarboxylate <=> 1-(5'-Phosphoribosyl)-5-amino-4-(N-succinocarboxamide)-imidazole. ATP + 1-(5-Phospho-D-ribosyl)-5-amino-4-imidazolecarboxylate + L-Aspartate <=> ADP + Orthophosphate + 1-(5'-Phosphoribosyl)-5-amino-4-(N-succinocarboxamide)-imidazole (R04591, EC 6.3.2.6). Catalysed by phosphoribosylaminoimidazole-succinocarboxamide synthase: purC (SPN034183_00890).
- 1-(5'-Phosphoribosyl)-5-amino-4-(N-succinocarboxamide)-imidazole <=> 1-(5'-Phosphoribosyl)-5-amino-4-imidazolecarboxamide. 1-(5'-Phosphoribosyl)-5-amino-4-(N-succinocarboxamide)-imidazole <=> Fumarate + 1-(5'-Phosphoribosyl)-5-amino-4-imidazolecarboxamide (R04559, EC 4.3.2.2). Catalysed by adenylosuccinate lyase: purB (SPN034183_01000).
- 1-(5'-Phosphoribosyl)-5-amino-4-imidazolecarboxamide <=> 1-(5'-Phosphoribosyl)-5-formamido-4-imidazolecarboxamide. 10-Formyltetrahydrofolate + 1-(5'-Phosphoribosyl)-5-amino-4-imidazolecarboxamide <=> Tetrahydrofolate + 1-(5'-Phosphoribosyl)-5-formamido-4-imidazolecarboxamide (R04560, EC 2.1.2.3). Catalysed by phosphoribosylaminoimidazolecarboxamide formyltransferase / IMP cyclohydrolase: purH.
- N6-Acetyl-LL-2,6-diaminoheptanedioate <=> N-Acetyl-L-2-amino-6-oxopimelate. N6-Acetyl-LL-2,6-diaminoheptanedioate + 2-Oxoglutarate <=> N-Acetyl-L-2-amino-6-oxopimelate + L-Glutamate (R04467, EC 2.6.1.-). Catalysed by aminotransferase: SPN034183_00800.
- Links Sinigrin and Sinigrin-6-phosphate. Sinigrin + Protein N(pi)-phospho-L-histidine <=> Sinigrin-6-phosphate + Protein histidine (R13791, EC 2.7.1.-). Catalysed by beta-glucoside PTS system EIICBA component: SPN034183_05310.
- UDP-glucose <=> D-Glucose 1-phosphate. UTP + D-Glucose 1-phosphate <=> Diphosphate + UDP-glucose (R00289, EC 2.7.7.9). Catalysed by UTP--glucose-1-phosphate uridylyltransferase: cap3C (SPN034183_03670), hasC (SPN034183_18500).
- D-Fructose <=> D-Fructose 6-phosphate. ATP + D-Fructose <=> ADP + D-Fructose 6-phosphate (R00760, EC 2.7.1.4). Catalysed by fructokinase: scrK (SPN034183_15110).
- Sucrose <=> D-Fructose. Sucrose + H2O <=> D-Fructose + D-Glucose (R00801, EC 3.2.1.26). Catalysed by beta-fructofuranosidase: scrB (SPN034183_15130), SPN034183_15700.
- Enzyme N6-(dihydrolipoyl)lysine + NAD+ <=> Enzyme N6-(lipoyl)lysine + NADH + H+ (R07618, EC 1.8.1.4). Catalysed by dihydrolipoyl dehydrogenase: acoL.
- Sinigrin-6-phosphate + H2O <=> Allyl isothiocyanate + Sulfate + D-Glucose 6-phosphate (R13792, EC 3.2.1.86). Catalysed by 6-phospho-beta-glucosidase: SPN034183_02910, SPN034183_03210, SPN034183_05320, SPN034183_17830.

## Other genes on the map
- plsX (SPN034183_00820): fatty acid/phospholipid synthesis protein [K03621; EC 2.3.1.274]
- SPN034183_08270: carbon-nitrogen hydrolase family protein [K12251; EC 3.5.1.53]
- lytB (SPN034183_08650): putative endo-beta-N-acetylglucosaminidase [K23989; EC 3.2.1.96]

## Modules complete in this genome
- Valine/isoleucine biosynthesis, pyruvate => valine / 2-oxobutanoate => isoleucine (M00019)
- Cysteine biosynthesis, serine => cysteine (M00021)
- Tryptophan biosynthesis, chorismate => tryptophan (M00023)
- Riboflavin biosynthesis, plants and bacteria, GTP => riboflavin/FMN/FAD (M00125)
- C10-C20 isoprenoid biosynthesis, bacteria (M00364)
- Threonine biosynthesis, aspartate => homoserine => threonine (M00018)
